Fatty acid synthesis in Ruminococcus bromii L2-63
Subsystem of AGORA 1.03 Ruminococcus bromii L2-63, a genome-scale metabolic model of Ruminococcus bromii L2-63. It holds 91 reactions and 13 genes.

- H+ + Malonyl-[acyl-carrier protein] + Octanoyl-ACP (n-C8:0ACP) → 3-Oxodecanoyl-[acyl-carrier protein] + acyl carrier protein + CO2 in the cytosol. 3-oxoacyl-[acyl-carrier-protein] synthase (n-C10:0) (EC 2.3.1.86), encoded by 657321.5.peg.2056 or 657321.5.peg.2143 or 657321.5.peg.739.
- 3-Oxodecanoyl-[acyl-carrier protein] + H+ + NADPH ⇌ (R)-3-Hydroxydecanoyl-[acyl-carrier protein] + NADP+ in the cytosol. 3-oxoacyl-[acyl-carrier-protein] reductase (n-C10:0) (EC 1.1.1.100, 2.3.1.-, 2.3.1.85), encoded by 657321.5.peg.1202 or 657321.5.peg.1702 or 657321.5.peg.2142 or 657321.5.peg.260 or 657321.5.peg.738.
- (R)-3-Hydroxydecanoyl-[acyl-carrier protein] → H2O + trans-Dec-2-enoyl-[acyl-carrier protein] in the cytosol. 3-hydroxyacyl-[acyl-carrier-protein] dehydratase (n-C10:0) (EC 2.3.1.-, 2.3.1.85, 2.3.1.86), encoded by 657321.5.peg.2141 or 657321.5.peg.741.
- acyl carrier protein + ATP + laurate → AMP + Dodecanoyl-ACP (n-C12:0ACP) + Diphosphate in the cytosol. acyl-[acyl-carrier-protein] synthetase  (n-C12:0) (EC 6.2.1.), no gene assigned.
- Dodecanoyl-ACP (n-C12:0ACP) + H+ + Malonyl-[acyl-carrier protein] → 3-Oxotetradecanoyl-[acyl-carrier protein] + acyl carrier protein + CO2 in the cytosol. 3-oxoacyl-[acyl-carrier-protein] synthase (n-C14:0) (EC 2.3.1.86), encoded by 657321.5.peg.2056 or 657321.5.peg.2143 or 657321.5.peg.739.
- 3-Oxotetradecanoyl-[acyl-carrier protein] + H+ + NADPH ⇌ (R)-3-Hydroxytetradecanoyl-[acyl-carrier protein] + NADP+ in the cytosol. 3-oxoacyl-[acyl-carrier-protein] reductase (n-C14:0) (EC 1.1.1.100, 2.3.1.-, 2.3.1.85), encoded by 657321.5.peg.1202 or 657321.5.peg.1702 or 657321.5.peg.2142 or 657321.5.peg.260 or 657321.5.peg.738.
- (R)-3-Hydroxytetradecanoyl-[acyl-carrier protein] → H2O + trans-Tetradec-2-enoyl-[acyl-carrier protein] in the cytosol. 3-hydroxyacyl-[acyl-carrier-protein] dehydratase (n-C14:0) (EC 2.3.1.-, 2.3.1.85, 2.3.1.86), encoded by 657321.5.peg.2141 or 657321.5.peg.741.
- 10-methyl-undecanoyl-ACP + H+ + Malonyl-[acyl-carrier protein] → 12-methyl-3-oxo-tridecanoyl-ACP + acyl carrier protein + CO2 in the cytosol. 10-methyl-undecanoyl-ACPmalonyl-[acyl-carrier-protein] C-acyltransferase (decarboxylating), encoded by 657321.5.peg.2056 or 657321.5.peg.2143 or 657321.5.peg.739.
- 12-methyl-3-oxo-tridecanoyl-ACP + H+ + NADPH ⇌ 12-methyl-3-hydroxy-tridecanoyl-ACP + NADP+ in the cytosol. 12-methyl-3-oxo-tridecanoyl-ACPNADP+ oxidoreductase, encoded by 657321.5.peg.1202 or 657321.5.peg.1702 or 657321.5.peg.2142 or 657321.5.peg.260 or 657321.5.peg.738.
- 12-methyl-3-hydroxy-tridecanoyl-ACP → 12-methyl-trans-tridec-2-enoyl-ACP + H2O in the cytosol. 12-methyl-3-hydroxy-tridecanoyl-ACP hydro-lyase, encoded by 657321.5.peg.2141 or 657321.5.peg.741.
- 10-methyl-dodecanoyl-ACP + H+ + Malonyl-[acyl-carrier protein] → 12-methyl-3-oxo-tetra-decanoyl-ACP + acyl carrier protein + CO2 in the cytosol. 10-methyl-dodecanoyl-ACPmalonyl-[acyl-carrier-protein] C-acyltransferase (decarboxylating), encoded by 657321.5.peg.2056 or 657321.5.peg.2143 or 657321.5.peg.739.
- 12-methyl-3-oxo-tetra-decanoyl-ACP + H+ + NADPH ⇌ 12-methyl-3-hydroxy-tetra-decanoyl-ACP + NADP+ in the cytosol. 12-methyl-3-oxo-tetra-decanoyl-ACPNADP+ oxidoreductase, encoded by 657321.5.peg.1202 or 657321.5.peg.1702 or 657321.5.peg.2142 or 657321.5.peg.260 or 657321.5.peg.738.
- 12-methyl-3-hydroxy-tetra-decanoyl-ACP → 12-methyl-trans-tetra-dec-2-enoyl-ACP + H2O in the cytosol. 12-methyl-3-hydroxy-tetra-decanoyl-ACP hydro-lyase, encoded by 657321.5.peg.2141 or 657321.5.peg.741.
- 11-methyl-dodecanoyl-ACP + H+ + Malonyl-[acyl-carrier protein] → 13-methyl-3-oxo-tetra-decanoyl-ACP + acyl carrier protein + CO2 in the cytosol. 11-methyl-dodecanoyl-ACPmalonyl-[acyl-carrier-protein] C-acyltransferase (decarboxylating), encoded by 657321.5.peg.2056 or 657321.5.peg.2143 or 657321.5.peg.739.
- 13-methyl-3-oxo-tetra-decanoyl-ACP + H+ + NADPH ⇌ 13-methyl-3-hydroxy-tetra-decanoyl-ACP + NADP+ in the cytosol. 13-methyl-3-oxo-tetra-decanoyl-ACPNADP+ oxidoreductase, encoded by 657321.5.peg.1202 or 657321.5.peg.1702 or 657321.5.peg.2142 or 657321.5.peg.260 or 657321.5.peg.738.
- 13-methyl-3-hydroxy-tetra-decanoyl-ACP → 13-methyl-trans-tetra-dec-2-enoyl-ACP + H2O in the cytosol. 13-methyl-3-hydroxy-tetra-decanoyl-ACP hydro-lyase, encoded by 657321.5.peg.2141 or 657321.5.peg.741.
- Decanoyl-ACP (n-C10:0ACP) + H+ + Malonyl-[acyl-carrier protein] → 3-Oxododecanoyl-[acyl-carrier protein] + acyl carrier protein + CO2 in the cytosol. 3-oxoacyl-[acyl-carrier-protein] synthase (n-C12:0) (EC 2.3.1.86), encoded by 657321.5.peg.2056 or 657321.5.peg.2143 or 657321.5.peg.739.
- 3-Oxododecanoyl-[acyl-carrier protein] + H+ + NADPH ⇌ (R)-3-Hydroxydodecanoyl-[acyl-carrier protein] + NADP+ in the cytosol. 3-oxoacyl-[acyl-carrier-protein] reductase (n-C12:0) (EC 1.1.1.100, 2.3.1.-, 2.3.1.85), encoded by 657321.5.peg.1202 or 657321.5.peg.1702 or 657321.5.peg.2142 or 657321.5.peg.260 or 657321.5.peg.738.
- (R)-3-Hydroxydodecanoyl-[acyl-carrier protein] → H2O + trans-Dodec-2-enoyl-[acyl-carrier protein] in the cytosol. 3-hydroxyacyl-[acyl-carrier-protein] dehydratase (n-C12:0) (EC 2.3.1.-, 2.3.1.85, 2.3.1.86), encoded by 657321.5.peg.2141 or 657321.5.peg.741.
- 12-methyl-tridecanoyl-ACP + H+ + Malonyl-[acyl-carrier protein] → 14-methyl-3-oxo-pentadecanoyl-ACP + acyl carrier protein + CO2 in the cytosol. 12-methyl-tridecanoyl-ACPmalonyl-[acyl-carrier-protein] C-acyltransferase (decarboxylating), encoded by 657321.5.peg.2056 or 657321.5.peg.2143 or 657321.5.peg.739.
- 14-methyl-3-oxo-pentadecanoyl-ACP + H+ + NADPH ⇌ 14-methyl-3-hydroxy-pentadecanoyl-ACP + NADP+ in the cytosol. 14-methyl-3-oxo-pentadecanoyl-ACPNADP+ oxidoreductase, encoded by 657321.5.peg.1202 or 657321.5.peg.1702 or 657321.5.peg.2142 or 657321.5.peg.260 or 657321.5.peg.738.
- 14-methyl-3-hydroxy-pentadecanoyl-ACP → 14-methyl-trans-pentadec-2-enoyl-ACP + H2O in the cytosol. 14-methyl-3-hydroxy-pentadecanoyl-ACP hydro-lyase, encoded by 657321.5.peg.2141 or 657321.5.peg.741.
- 12-methyl-tetra-decanoyl-ACP + H+ + Malonyl-[acyl-carrier protein] → 14-methyl-3-oxo-hexa-decanoyl-ACP + acyl carrier protein + CO2 in the cytosol. 12-methyl-tetra-decanoyl-ACPmalonyl-[acyl-carrier-protein] C-acyltransferase (decarboxylating), encoded by 657321.5.peg.2056 or 657321.5.peg.2143 or 657321.5.peg.739.
- 14-methyl-3-oxo-hexa-decanoyl-ACP + H+ + NADPH ⇌ 14-methyl-3-hydroxy-hexa-decanoyl-ACP + NADP+ in the cytosol. 14-methyl-3-oxo-hexa-decanoyl-ACPNADP+ oxidoreductase, encoded by 657321.5.peg.1202 or 657321.5.peg.1702 or 657321.5.peg.2142 or 657321.5.peg.260 or 657321.5.peg.738.
- 14-methyl-3-hydroxy-hexa-decanoyl-ACP → 14-methyl-trans-hexa-dec-2-enoyl-ACP + H2O in the cytosol. 14-methyl-3-hydroxy-hexa-decanoyl-ACP hydro-lyase, encoded by 657321.5.peg.2141 or 657321.5.peg.741.
- 13-methyl-tetra-decanoyl-ACP + H+ + Malonyl-[acyl-carrier protein] → 15-methyl-3-oxo-hexa-decanoyl-ACP + acyl carrier protein + CO2 in the cytosol. 13-methyl-tetra-decanoyl-ACPmalonyl-[acyl-carrier-protein] C-acyltransferase (decarboxylating), encoded by 657321.5.peg.2056 or 657321.5.peg.2143 or 657321.5.peg.739.
- 15-methyl-3-oxo-hexa-decanoyl-ACP + H+ + NADPH ⇌ 15-methyl-3-hydroxy-hexa-decanoyl-ACP + NADP+ in the cytosol. 15-methyl-3-oxo-hexa-decanoyl-ACPNADP+ oxidoreductase, encoded by 657321.5.peg.1202 or 657321.5.peg.1702 or 657321.5.peg.2142 or 657321.5.peg.260 or 657321.5.peg.738.
- 15-methyl-3-hydroxy-hexa-decanoyl-ACP → 15-methyl-trans-hexa-dec-2-enoyl-ACP + H2O in the cytosol. 15-methyl-3-hydroxy-hexa-decanoyl-ACP hydro-lyase, encoded by 657321.5.peg.2141 or 657321.5.peg.741.
- H+ + Malonyl-[acyl-carrier protein] + Myristoyl-ACP (n-C14:0ACP) → 3-Oxohexadecanoyl-[acyl-carrier protein] + acyl carrier protein + CO2 in the cytosol. 3-oxoacyl-[acyl-carrier-protein] synthase (n-C16:0) (EC 2.3.1.86), encoded by 657321.5.peg.2056 or 657321.5.peg.2143 or 657321.5.peg.739.
- 3-Oxohexadecanoyl-[acyl-carrier protein] + H+ + NADPH ⇌ R-3-hydroxypalmitoyl-[acyl-carrier protein] + NADP+ in the cytosol. 3-oxoacyl-[acyl-carrier-protein] reductase (n-C16:0) (EC 1.1.1.100, 2.3.1.-, 2.3.1.85), encoded by 657321.5.peg.1202 or 657321.5.peg.1702 or 657321.5.peg.2142 or 657321.5.peg.260 or 657321.5.peg.738.
- R-3-hydroxypalmitoyl-[acyl-carrier protein] → H2O + trans-Hexadec-2-enoyl-[acyl-carrier protein] in the cytosol. 3-hydroxyacyl-[acyl-carrier-protein] dehydratase (n-C16:0) (EC 2.3.1.-, 2.3.1.85, 2.3.1.86), encoded by 657321.5.peg.2141 or 657321.5.peg.741.
- H+ + Malonyl-[acyl-carrier protein] + Palmitoyl-ACP (n-C16:0ACP) → 3-Oxooctadecanoyl-[acyl-carrier protein] + acyl carrier protein + CO2 in the cytosol. 3-oxoacyl-[acyl-carrier-protein] synthase (n-C18:0) (EC 2.3.1.41), encoded by 657321.5.peg.2056 or 657321.5.peg.2143 or 657321.5.peg.739.
- 3-Oxooctadecanoyl-[acyl-carrier protein] + H+ + NADPH ⇌ (R)-3-Hydroxyoctadecanoyl-[acyl-carrier protein] + NADP+ in the cytosol. 3-oxoacyl-[acyl-carrier-protein] reductase (n-C18:0) (EC 1.1.1.100), encoded by 657321.5.peg.1202 or 657321.5.peg.1702 or 657321.5.peg.2142 or 657321.5.peg.260 or 657321.5.peg.738.
- (R)-3-Hydroxyoctadecanoyl-[acyl-carrier protein] → H2O + trans-octadec-2-enoyl-[acyl-carrier protein] in the cytosol. 3-hydroxyacyl-[acyl-carrier-protein] dehydratase (n-C18:0) (EC 2.3.1.-, 4.2.1.-, 4.2.1.61), encoded by 657321.5.peg.2141 or 657321.5.peg.741.
- 2-methylpropionyl-ACP,isobutyryl-ACP + H+ + Malonyl-[acyl-carrier protein] → 4-methyl-3-oxo-pentanoyl-ACP + acyl carrier protein + CO2 in the cytosol. 2-methylpropionyl-ACPmalonyl-[acyl-carrier-protein] C-acyltransferase (decarboxylating), encoded by 657321.5.peg.2056 or 657321.5.peg.2143 or 657321.5.peg.739.
- 4-methyl-3-oxo-pentanoyl-ACP + H+ + NADPH ⇌ 4-methyl-3-hydroxy-pentanoyl-ACP + NADP+ in the cytosol. 4-methyl-3-oxo-pentanoyl-ACPNADP+ oxidoreductase, encoded by 657321.5.peg.1202 or 657321.5.peg.1702 or 657321.5.peg.2142 or 657321.5.peg.260 or 657321.5.peg.738.
- 4-methyl-3-hydroxy-pentanoyl-ACP → 4-methyl-trans-pent-2-enoyl-ACP + H2O in the cytosol. 4-methyl-3-hydroxy-pentanoyl-ACP hydro-lyase, encoded by 657321.5.peg.2141 or 657321.5.peg.741.
- 3-methylbutanoyl-ACP,isovaleryl-ACP + H+ + Malonyl-[acyl-carrier protein] → 5-methyl-3-oxo-hexanoyl-ACP + acyl carrier protein + CO2 in the cytosol. 3-methylbutanoyl-ACPmalonyl-[acyl-carrier-protein] C-acyltransferase (decarboxylating), encoded by 657321.5.peg.2056 or 657321.5.peg.2143 or 657321.5.peg.739.
- 5-methyl-3-oxo-hexanoyl-ACP + H+ + NADPH ⇌ 5-methyl-3-hydroxy-hexanoyl-ACP + NADP+ in the cytosol. 5-methyl-3-oxo-hexanoyl-ACPNADP+ oxidoreductase, encoded by 657321.5.peg.1202 or 657321.5.peg.1702 or 657321.5.peg.2142 or 657321.5.peg.260 or 657321.5.peg.738.
- 5-methyl-3-hydroxy-hexanoyl-ACP → 5-methyl-trans-hex-2-enoyl-ACP + H2O in the cytosol. 5-methyl-3-hydroxy-hexanoyl-ACP hydro-lyase, encoded by 657321.5.peg.2141 or 657321.5.peg.741.
- 2-methylbutanoyl-ACP,2-methylbutyryl-ACP + H+ + Malonyl-[acyl-carrier protein] → 4-methyl-3-oxo-hexanoyl-ACP + acyl carrier protein + CO2 in the cytosol. 4-methyl-3-oxo-hexanoyl-ACPmalonyl-[acyl-carrier-protein] C-acyltransferase (decarboxylating), encoded by 657321.5.peg.2056 or 657321.5.peg.2143 or 657321.5.peg.739.
- 4-methyl-3-oxo-hexanoyl-ACP + H+ + NADPH ⇌ 4-methyl-3-hydroxy-hexanoyl-ACP + NADP+ in the cytosol. 4-methyl-3-oxo-hexanoyl-ACPNADP+ oxidoreductase, encoded by 657321.5.peg.1202 or 657321.5.peg.1702 or 657321.5.peg.2142 or 657321.5.peg.260 or 657321.5.peg.738.
- 4-methyl-3-hydroxy-hexanoyl-ACP → 4-methyl-trans-hex-2-enoyl-ACP + H2O in the cytosol. 4-methyl-3-hydroxy-hexanoyl-ACP hydro-lyase, encoded by 657321.5.peg.2141 or 657321.5.peg.741.
- 4-methyl-pentanoyl-ACP + H+ + Malonyl-[acyl-carrier protein] → 6-methyl-3-oxo-heptanoyl-ACP + acyl carrier protein + CO2 in the cytosol. 4-methyl-pentanoyl-ACPmalonyl-[acyl-carrier-protein] C-acyltransferase (decarboxylating), encoded by 657321.5.peg.2056 or 657321.5.peg.2143 or 657321.5.peg.739.
- 6-methyl-3-oxo-heptanoyl-ACP + H+ + NADPH ⇌ 6-methyl-3-hydroxy-heptanoyl-ACP + NADP+ in the cytosol. 6-methyl-3-oxo-heptanoyl-ACPNADP+ oxidoreductase, encoded by 657321.5.peg.1202 or 657321.5.peg.1702 or 657321.5.peg.2142 or 657321.5.peg.260 or 657321.5.peg.738.
- 6-methyl-3-hydroxy-heptanoyl-ACP → 6-methyl-trans-hept-2-enoyl-ACP + H2O in the cytosol. 6-methyl-3-hydroxy-heptanoyl-ACP hydro-lyase, encoded by 657321.5.peg.2141 or 657321.5.peg.741.
- 4-methyl-hexanoyl-ACP + H+ + Malonyl-[acyl-carrier protein] → 6-methyl-3-oxo-octanoyl-ACP + acyl carrier protein + CO2 in the cytosol. 4-methyl-hexanoyl-ACPmalonyl-[acyl-carrier-protein] C-acyltransferase (decarboxylating), encoded by 657321.5.peg.2056 or 657321.5.peg.2143 or 657321.5.peg.739.
- 6-methyl-3-oxo-octanoyl-ACP + H+ + NADPH ⇌ 6-methyl-3-hydroxy-octanoyl-ACP + NADP+ in the cytosol. 6-methyl-3-oxo-octanoyl-ACPNADP+ oxidoreductase, encoded by 657321.5.peg.1202 or 657321.5.peg.1702 or 657321.5.peg.2142 or 657321.5.peg.260 or 657321.5.peg.738.
- 6-methyl-3-hydroxy-octanoyl-ACP → 6-methyl-trans-oct-2-enoyl-ACP + H2O in the cytosol. 6-methyl-3-hydroxy-octanoyl-ACP hydro-lyase, encoded by 657321.5.peg.2141 or 657321.5.peg.741.
- 5-methyl-hexanoyl-ACP + H+ + Malonyl-[acyl-carrier protein] → 7-methyl-3-oxo-octanoyl-ACP + acyl carrier protein + CO2 in the cytosol. 5-methyl-hexanoyl-ACPmalonyl-[acyl-carrier-protein] C-acyltransferase (decarboxylating), encoded by 657321.5.peg.2056 or 657321.5.peg.2143 or 657321.5.peg.739.
- 7-methyl-3-oxo-octanoyl-ACP + H+ + NADPH ⇌ 7-methyl-3-hydroxy-octanoyl-ACP + NADP+ in the cytosol. 7-methyl-3-oxo-octanoyl-ACPNADP+ oxidoreductase, encoded by 657321.5.peg.1202 or 657321.5.peg.1702 or 657321.5.peg.2142 or 657321.5.peg.260 or 657321.5.peg.738.
- 7-methyl-3-hydroxy-octanoyl-ACP → 7-methyl-trans-oct-2-enoyl-ACP + H2O in the cytosol. 7-methyl-3-hydroxy-octanoyl-ACP hydro-lyase, encoded by 657321.5.peg.2141 or 657321.5.peg.741.
- Butyryl-ACP (n-C4:0ACP) + H+ + Malonyl-[acyl-carrier protein] → 3-Oxohexanoyl-[acyl-carrier protein] + acyl carrier protein + CO2 in the cytosol. 3-oxoacyl-[acyl-carrier-protein] synthase (n-C6:0) (EC 2.3.1.86), encoded by 657321.5.peg.2056 or 657321.5.peg.2143 or 657321.5.peg.739.
- 3-Oxohexanoyl-[acyl-carrier protein] + H+ + NADPH ⇌ (R)-3-Hydroxyhexanoyl-[acyl-carrier protein] + NADP+ in the cytosol. 3-oxoacyl-[acyl-carrier-protein] reductase (n-C6:0) (EC 1.1.1.100, 2.3.1.-, 2.3.1.85), encoded by 657321.5.peg.1202 or 657321.5.peg.1702 or 657321.5.peg.2142 or 657321.5.peg.260 or 657321.5.peg.738.
- (R)-3-Hydroxyhexanoyl-[acyl-carrier protein] → H2O + trans-Hex-2-enoyl-[acyl-carrier protein] in the cytosol. 3-hydroxyacyl-[acyl-carrier-protein] dehydratase (n-C6:0) (EC 2.3.1.-, 2.3.1.85, 2.3.1.86), encoded by 657321.5.peg.2141 or 657321.5.peg.741.
- 6-methyl-heptanoyl-ACP + H+ + Malonyl-[acyl-carrier protein] → 8-methyl-3-oxo-nonanoyl-ACP + acyl carrier protein + CO2 in the cytosol. 6-methyl-heptanoyl-ACPmalonyl-[acyl-carrier-protein] C-acyltransferase (decarboxylating), encoded by 657321.5.peg.2056 or 657321.5.peg.2143 or 657321.5.peg.739.
- 8-methyl-3-oxo-nonanoyl-ACP + H+ + NADPH ⇌ 8-methyl-3-hydroxy-nonanoyl-ACP + NADP+ in the cytosol. 8-methyl-3-oxo-nonanoyl-ACPNADP+ oxidoreductase, encoded by 657321.5.peg.1202 or 657321.5.peg.1702 or 657321.5.peg.2142 or 657321.5.peg.260 or 657321.5.peg.738.
- 8-methyl-3-hydroxy-nonanoyl-ACP → 8-methyl-trans-non-2-enoyl-ACP + H2O in the cytosol. 8-methyl-3-hydroxy-nonanoyl-ACP hydro-lyase, encoded by 657321.5.peg.2141 or 657321.5.peg.741.
- 6-methyl-octanoyl-ACP + H+ + Malonyl-[acyl-carrier protein] → 8-methyl-3-oxo-decanoyl-ACP + acyl carrier protein + CO2 in the cytosol. 6-methyl-octanoyl-ACPmalonyl-[acyl-carrier-protein] C-acyltransferase (decarboxylating), encoded by 657321.5.peg.2056 or 657321.5.peg.2143 or 657321.5.peg.739.
- 8-methyl-3-oxo-decanoyl-ACP + H+ + NADPH ⇌ 8-methyl-3-hydroxy-decanoyl-ACP + NADP+ in the cytosol. 8-methyl-3-oxo-decanoyl-ACPNADP+ oxidoreductase, encoded by 657321.5.peg.1202 or 657321.5.peg.1702 or 657321.5.peg.2142 or 657321.5.peg.260 or 657321.5.peg.738.
- 8-methyl-3-hydroxy-decanoyl-ACP → 8-methyl-trans-dec-2-enoyl-ACP + H2O in the cytosol. 8-methyl-3-hydroxy-decanoyl-ACP hydro-lyase, encoded by 657321.5.peg.2141 or 657321.5.peg.741.
- 7-methyl-octanoyl-ACP + H+ + Malonyl-[acyl-carrier protein] → 9-methyl-3-oxo-decanoyl-ACP + acyl carrier protein + CO2 in the cytosol. 7-methyl-octanoyl-ACPmalonyl-[acyl-carrier-protein] C-acyltransferase (decarboxylating), encoded by 657321.5.peg.2056 or 657321.5.peg.2143 or 657321.5.peg.739.
- 9-methyl-3-oxo-decanoyl-ACP + H+ + NADPH ⇌ 9-methyl-3-hydroxy-decanoyl-ACP + NADP+ in the cytosol. 9-methyl-3-oxo-decanoyl-ACPNADP+ oxidoreductase, encoded by 657321.5.peg.1202 or 657321.5.peg.1702 or 657321.5.peg.2142 or 657321.5.peg.260 or 657321.5.peg.738.
- 9-methyl-3-hydroxy-decanoyl-ACP → 9-methyl-trans-dec-2-enoyl-ACP + H2O in the cytosol. 9-methyl-3-hydroxy-decanoyl-ACP hydro-lyase, encoded by 657321.5.peg.2141 or 657321.5.peg.741.
- H+ + Hexanoyl-ACP (n-C6:0ACP) + Malonyl-[acyl-carrier protein] → 3-Oxooctanoyl-[acyl-carrier protein] + acyl carrier protein + CO2 in the cytosol. 3-oxoacyl-[acyl-carrier-protein] synthase (n-C8:0) (EC 2.3.1.86), encoded by 657321.5.peg.2056 or 657321.5.peg.2143 or 657321.5.peg.739.
- 3-Oxooctanoyl-[acyl-carrier protein] + H+ + NADPH ⇌ (R)-3-Hydroxyoctanoyl-[acyl-carrier protein] + NADP+ in the cytosol. 3-oxoacyl-[acyl-carrier-protein] reductase (n-C8:0) (EC 1.1.1.100, 2.3.1.-, 2.3.1.85), encoded by 657321.5.peg.1202 or 657321.5.peg.1702 or 657321.5.peg.2142 or 657321.5.peg.260 or 657321.5.peg.738.
- (R)-3-Hydroxyoctanoyl-[acyl-carrier protein] → H2O + trans-Oct-2-enoyl-[acyl-carrier protein] in the cytosol. 3-hydroxyacyl-[acyl-carrier-protein] dehydratase (n-C8:0) (EC 2.3.1.-, 2.3.1.85, 2.3.1.86), encoded by 657321.5.peg.2141 or 657321.5.peg.741.
- 8-methyl-decanoyl-ACP + H+ + Malonyl-[acyl-carrier protein] → 10-methyl-3-oxo-dodecanoyl-ACP + acyl carrier protein + CO2 in the cytosol. 8-methyl-decanoyl-ACPmalonyl-[acyl-carrier-protein] C-acyltransferase (decarboxylating), encoded by 657321.5.peg.2056 or 657321.5.peg.2143 or 657321.5.peg.739.
- 10-methyl-3-oxo-dodecanoyl-ACP + H+ + NADPH ⇌ 10-methyl-3-hydroxy-dodecanoyl-ACP + NADP+ in the cytosol. 10-methyl-3-oxo-dodecanoyl-ACPNADP+ oxidoreductase, encoded by 657321.5.peg.1202 or 657321.5.peg.1702 or 657321.5.peg.2142 or 657321.5.peg.260 or 657321.5.peg.738.
- 10-methyl-3-hydroxy-dodecanoyl-ACP → 10-methyl-trans-dodec-2-enoyl-ACP + H2O in the cytosol. 10-methyl-3-hydroxy-dodecanoyl-ACP hydro-lyase, encoded by 657321.5.peg.2141 or 657321.5.peg.741.
- 8-methyl-nonanoyl-ACP + H+ + Malonyl-[acyl-carrier protein] → 10-methyl-3-oxo-undecanoyl-ACP + acyl carrier protein + CO2 in the cytosol. 8-methyl-nonanoyl-ACPmalonyl-[acyl-carrier-protein] C-acyltransferase (decarboxylating), encoded by 657321.5.peg.2056 or 657321.5.peg.2143 or 657321.5.peg.739.
- 10-methyl-3-oxo-undecanoyl-ACP + H+ + NADPH ⇌ 10-methyl-3-hydroxy-undecanoyl-ACP + NADP+ in the cytosol. 10-methyl-3-oxo-undecanoyl-ACPNADP+ oxidoreductase, encoded by 657321.5.peg.1202 or 657321.5.peg.1702 or 657321.5.peg.2142 or 657321.5.peg.260 or 657321.5.peg.738.
- 10-methyl-3-hydroxy-undecanoyl-ACP → 10-methyl-trans-undec-2-enoyl-ACP + H2O in the cytosol. 10-methyl-3-hydroxy-undecanoyl-ACP hydro-lyase, encoded by 657321.5.peg.2141 or 657321.5.peg.741.
- 9-methyl-decanoyl-ACP + H+ + Malonyl-[acyl-carrier protein] → 11-methyl-3-oxo-dodecanoyl-ACP + acyl carrier protein + CO2 in the cytosol. 9-methyl-decanoyl-ACPmalonyl-[acyl-carrier-protein] C-acyltransferase (decarboxylating), encoded by 657321.5.peg.2056 or 657321.5.peg.2143 or 657321.5.peg.739.
- 11-methyl-3-oxo-dodecanoyl-ACP + H+ + NADPH ⇌ 11-methyl-3-hydroxy-dodecanoyl-ACP + NADP+ in the cytosol. 11-methyl-3-oxo-dodecanoyl-ACPNADP+ oxidoreductase, encoded by 657321.5.peg.1202 or 657321.5.peg.1702 or 657321.5.peg.2142 or 657321.5.peg.260 or 657321.5.peg.738.
- 11-methyl-3-hydroxy-dodecanoyl-ACP → 11-methyl-trans-dodec-2-enoyl-ACP + H2O in the cytosol. 11-methyl-3-hydroxy-dodecanoyl-ACP hydro-lyase, encoded by 657321.5.peg.2141 or 657321.5.peg.741.
- ATP + CoA + tetradecanoate (n-C14:0) ⇌ AMP + Diphosphate + Tetradecanoyl-CoA (n-C14:0CoA) in the cytosol. fatty-acid--CoA ligase (tetradecanoate), encoded by 657321.5.peg.2055 or 657321.5.peg.2101 or 657321.5.peg.272.
- ATP + CoA + Hexadecanoate (n-C16:0) ⇌ AMP + Palmitoyl-CoA (n-C16:0CoA) + Diphosphate in the cytosol. fatty-acid--CoA ligase (hexadecanoate) (EC 6.2.1.3), encoded by 657321.5.peg.2055 or 657321.5.peg.2101 or 657321.5.peg.272.
- ATP + CoA + Hexadecenoate (n-C16:1) ⇌ AMP + Hexadecenoyl-CoA (n-C16:1CoA) + Diphosphate in the cytosol. Fatty-Acid- Coenzyme A Ligase (Hexadecenoate), encoded by 657321.5.peg.2055 or 657321.5.peg.2101 or 657321.5.peg.272.
- ATP + CoA + octadecanoate (n-C18:0) ⇌ AMP + Diphosphate + Stearoyl-CoA (n-C18:0CoA) in the cytosol. fatty-acid--CoA ligase (octadecanoate) (EC 6.2.1.3), encoded by 657321.5.peg.2055 or 657321.5.peg.2101 or 657321.5.peg.272.
- ATP + CoA + octadecenoate (n-C18:1) ⇌ AMP + Octadecenoyl-CoA (n-C18:1CoA) + Diphosphate in the cytosol. fatty-acid--CoA ligase (octadecenoate), encoded by 657321.5.peg.2055 or 657321.5.peg.2101 or 657321.5.peg.272.
- ATP + CoA + Fatty acid (Anteiso-C15:0) ⇌ fa4coa,Anteiso-C15:0 CoA Anteisopentadecanoyl-CoA + AMP + Diphosphate in the cytosol. fatty-acid--CoA ligase (ANTEISO15), encoded by 657321.5.peg.2055 or 657321.5.peg.2101 or 657321.5.peg.272.
- ATP + CoA + Fatty acid (Anteiso-C17:0) ⇌ fa12coa,Anteiso-C17:0 CoA Anteisoheptadecanoyl-CoA + AMP + Diphosphate in the cytosol. fatty-acid--CoA ligase (ANTEISO17), encoded by 657321.5.peg.2055 or 657321.5.peg.2101 or 657321.5.peg.272.
- ATP + CoA + Fatty acid (Iso-C14:0) ⇌ AMP + fa1coa,Iso-C14:0 CoA Isotetradecanoyl-CoA + Diphosphate in the cytosol. fatty-acid--CoA ligase (ISO14), encoded by 657321.5.peg.2055 or 657321.5.peg.2101 or 657321.5.peg.272.
- ATP + CoA + Fatty acid (Iso-C15:0) ⇌ AMP + fa3coa,Iso-C15:0 CoA Isopentadecanoyl-CoA + Diphosphate in the cytosol. fatty-acid--CoA ligase (ISO15), encoded by 657321.5.peg.2055 or 657321.5.peg.2101 or 657321.5.peg.272.
- ATP + CoA + Fatty acid (iso-C16:0) ⇌ AMP + fa6coa,Iso-C16:0 CoA Isohexadecanoyl-CoA + Diphosphate in the cytosol. fatty-acid--CoA ligase (ISO16), encoded by 657321.5.peg.2055 or 657321.5.peg.2101 or 657321.5.peg.272.
- ATP + CoA + Fatty acid (Iso-C17:0) ⇌ AMP + fa11coa, Iso-C17:0 CoA Isoheptadecanoyl-CoA + Diphosphate in the cytosol. fatty-acid--CoA ligase (ISO17), encoded by 657321.5.peg.2055 or 657321.5.peg.2101 or 657321.5.peg.272.
- Acetyl-ACP + H+ + Malonyl-[acyl-carrier protein] → acyl carrier protein + Acetoacetyl-ACP + CO2 in the cytosol. beta-ketoacyl-ACP synthase (EC 2.3.1.-, 2.3.1.179, 2.3.1.180), encoded by 657321.5.peg.2056 or 657321.5.peg.2143 or 657321.5.peg.739.
- Acetoacetyl-ACP + H+ + NADPH ⇌ (3R)-3-Hydroxyacyl-[acyl-carrier protein] + NADP+ in the cytosol. 3-oxoacyl-[acyl-carrier-protein] reductase (n-C4:0) (EC 1.1.1.100), encoded by 657321.5.peg.1202 or 657321.5.peg.1702 or 657321.5.peg.2142 or 657321.5.peg.260 or 657321.5.peg.738.
- (3R)-3-Hydroxyacyl-[acyl-carrier protein] → But-2-enoyl-[acyl-carrier protein] + H2O in the cytosol. 3-hydroxyacyl-[acyl-carrier-protein] dehydratase (n-C4:0) (EC 4.2.1.58), encoded by 657321.5.peg.2141 or 657321.5.peg.741.
- 2 H+ + Malonyl-[acyl-carrier protein] + Myristoyl-ACP (n-C14:0ACP) + NADPH → R-3-hydroxypalmitoyl-[acyl-carrier protein] + acyl carrier protein + CO2 + NADP+ in the cytosol. 3-hydroxy-palmetoyl-ACP synthesis, no gene assigned.

Genes: 657321.5.peg.2141, 657321.5.peg.741, 657321.5.peg.1202, 657321.5.peg.1702, 657321.5.peg.2142, 657321.5.peg.260, 657321.5.peg.738, 657321.5.peg.2056, 657321.5.peg.2143, 657321.5.peg.739, 657321.5.peg.2055, 657321.5.peg.2101, 657321.5.peg.272